AGORA2 Escherichia coli 97 0264, a genome-scale metabolic model of Escherichia coli 97 0264: subsystems with one or two reactions

1. 2-Isopentenyl-diphosphate:ATP delta2-isopentenyltransferase
   ATP + Dimethylallyl diphosphate + H+ <-> Isopentenyladenosine-5-triphosphate + Diphosphate  (cytosol)
   Genes: EC970264_RS18280 or WP_000764731.1
2. 2-Isopentenyl-diphosphate:ADP delta2-isopentenyltransferase
   ADP + Dimethylallyl diphosphate + H+ <-> Isopnetenyladenosine-5-diphosphate + Diphosphate  (cytosol)
   Genes: EC970264_RS18280 or WP_000764731.1
Subsystem: Zeatin biosynthesis

1. (3S)-3-Hydroxyacyl-CoA:NAD+ oxidoreductase
   (Hydroxymethylphenyl)succinyl-CoA + NAD+ <-> Benzoylsuccinyl-CoA + H+ + NADH  (cytosol)
   Genes: EC970264_RS14730 or EC970264_RS01775
2. 4-Carboxymethyl-4-methylbut-2-en-1,4-olide methylmutase
   4-Methylmuconolactone <-> 3-Methylmuconolactone  (cytosol)
   Genes: WP_001295318.1
Subsystem: Toluene degradation

1. 3-Hydroxypropionyl-CoA hydro-lyase
   3-hydroxypropanoyl-CoA(4-) <-> H2O + acryloyl-CoA(4-)  (cytosol)
   Genes: (EC970264_RS01775 or EC970264_RS14730) or (WP_001069467.1 or EC970264_RS04360)
Subsystem: Carbon fixation pathways in prokaryotes

1. 2-Aminobut-2-enoate aminohydrolase (spontaneous)
   2-Aminobut-2-enoate + H2O <-> 2-Oxobutanoate + Ammonium  (cytosol)
   Genes: EC970264_RS04010
Subsystem: Glycine, serine and threonine metabolism

1. biuret amidohydrolase
   Biuret + H2O <-> Allophanate + Ammonium  (cytosol)
   Genes: WP_000114984.1 or EC970264_RS17750
2. Biuret amidohydrolase
   Biuret + H2O + H+ <-> CO2 + Ammonium + Urea  (cytosol)
   Genes: EC970264_RS17750 or WP_000114984.1
Subsystem: Atrazine degradation

1. Benzamide diffusion extracellular to periplasm
   Benzamide [extracellular space] <-> Benzamide [periplasm]
Subsystem: Transport, extracellular

1. (3S)-citryl-CoA oxaloacetate-lyase (acetyl-CoA-forming)
   (3S)-Citryl-CoA <-> Acetyl-CoA + H+ + Oxaloacetate  (cytosol)
   Genes: WP_000478706.1 or EC970264_RS08240
Subsystem: C5-branched dibasic acid metabolism

1. Cytochrome c peroxidase, EC 1.11.1.5
   2 Ferrocytochrome C + Hydrogen peroxide + 2 H+ -> 2 Ferricytochrome c + 2 H2O  (cytosol)
   Genes: WP_000784821.1
2. Inorganic Diphosphatase, EC 3.6.1.1
   H2O + Diphosphate -> H+ + 2 phosphate  (cytosol)
   Genes: WP_000055075.1 or EC970264_RS12310
Subsystem: Oxidative phosphorylation

1. 3alpha,7alpha,24-trihydroxy-5beta-cholestanoyl-CoA oxidoreductase (NAD)
   25(S)-trihydroxycoprostanoyl-CoA + NAD+ <-> 3a,7a-Dihydroxy-5b-24-oxocholestanoyl-CoA + H+ + NADH  (cytosol)
   Genes: EC970264_RS14730 or EC970264_RS01775
2. 11-Deoxycorticosterone ketol-isomerase
   11-deoxycorticosterone <-> 20-Hydroxy-3-oxopregn-4-en-21-al  (cytosol)
   Genes: EC970264_RS20865 or WP_000724173.1
Subsystem: Steroid metabolism

1. isochorismatase, EC 3.3.2.1
   H2O + Isochorismate -> 2,3-Dihydro-2,3-dihydroxybenzoate + Pyruvate  (cytosol)
   Genes: EC970264_RS11045
2. 2,3-dihydro-2,3-dihydroxybenzoate dehydrogenase, EC 1.3.1.28
   2,3-Dihydro-2,3-dihydroxybenzoate + NAD+ <-> 2,3-Dihydroxybenzoate + H+ + NADH  (cytosol)
   Genes: EC970264_RS11040
Subsystem: Biosynthesis of siderophore group nonribosomal peptides

1. 2,3-Dimethylmalate pyruvate-lyase
   2,3-Dimethylmalate <-> Propionate + Pyruvate  (cytosol)
   Genes: WP_000639996.1
Subsystem: Nicotine degradation

1. NADH:trimethylamine-N-oxide oxidoreductase, irreversible
   FAD + H2O + trimethylamine -> FADH2 + H+ + Trimethylamine N-oxide  (cytosol)
   Genes: EC970264_RS04250 or EC970264_RS08755
2. NADH:trimethylamine-N-oxide oxidorductase, irreversible
   2 H+ + NADH + Trimethylamine N-oxide -> H2O + NAD+ + trimethylamine  (cytosol)
   Genes: EC970264_RS08755 or EC970264_RS04250
Subsystem: Primary amine metabolism

1. (Gibberellin-9),2-oxoglutarate:oxygen oxidoreductase (3beta-hydroxylating)
   2-Oxoglutarate + Gibberellin A9 + O2 <-> CO2 + Gibberellin A4 + Succinate  (cytosol)
   Genes: WP_000004049.1
2. (Gibberellin-20),2-oxoglutarate:oxygen oxidoreductase (3beta-hydroxylating)
   2-Oxoglutarate + Gibberellin 20 + O2 -> CO2 + Gibberellin 1 + Succinate  (cytosol)
   Genes: WP_000004049.1
Subsystem: Diterpenoid biosynthesis

1. B-galactosidase (Lactulose)
   H2O + Lactulose -> D-Fructose + D-Galactose  (cytosol)
   Genes: 869676.4.4003_12.peg
Subsystem: Heparan sulfate degradation

1. glutamyl-tRNA reductase, EC 1.2.1.70
   L-Glutamyl-tRNA(Glu) + H+ + NADPH -> L-Glutamate 1-semialdehyde + NADP+ + tRNA (Glu)  (cytosol)
   Genes: WP_000173200.1 or EC970264_RS07445
2. Glutamyl-tRNA synthetase, EC 6.1.1.17
   ATP + L-glutamate + tRNA (Glu) -> AMP + L-Glutamyl-tRNA(Glu) + Diphosphate  (cytosol)
   Genes: EC970264_RS01270
Subsystem: tRNA Charging

1. Beta-Galactosidase, EC 3.2.1.23
   gibberellin A1(1-) + H2O -> GA2 + D-Galactose  (cytosol)
   Genes: EC970264_RS22980
Subsystem: Glycosphingolipid metabolism

1. Glutathione Peroxidase, EC 1.11.1.9
   5(S)-HPETE(1-) + 2 Reduced glutathione -> 5(S)-HETE + Oxidized glutathione + H2O  (cytosol)
   Genes: WP_001154187.1 or EC970264_RS05100
Subsystem: Arachidonic acid metabolism

1. Propanoyl Coenzyme A C-Acyltransferase cytosolic
   3a,7a-Dihydroxy-5b-24-oxocholestanoyl-CoA + CoA -> chenodeoxycholoyl coenzyme a + Propanoyl-CoA  (cytosol)
   Genes: EC970264_RS22990 or WP_001315293.1
2. Alcohol Dehydrogenase Bile Acid Biosynthesis
   NAD+ + 5beta-cholestane-3alpha,7alpha,26-triol <-> H+ + NADH + 3alpha,7alpha-dihydroxy-5beta-cholestan-26-al  (cytosol)
   Genes: WP_000855625.1 or EC970264_RS12105 or EC970264_RS23075 or EC970264_RS07295 or WP_000864948.1 or EC970264_RS06175 or EC970264_RS16185
Subsystem: Bile acid synthesis

1. 3-Sulfoalanine Carboxy-Lyase, EC 4.1.1.15, 4.1.1.29
   L-cysteate(1-) + H+ -> CO2 + Taurine  (cytosol)
   Genes: WP_001295380.1 or WP_000978647.1
2. L-arginine:taurine amidinotransferase
   L-arginine + Taurine <-> Ornithine + Taurocyamine  (cytosol)
   Genes: EC970264_RS24215 or EC970264_RS09860 or EC970264_RS14145 or EC970264_RS01005 or WP_000130182.1
Subsystem: Taurine and hypotaurine metabolism

1. [Protein]-L-serine epimerase
   Protein serine <-> [Protein]-D-serine  (cytosol)
   Genes: WP_000201827.1 or EC970264_RS14035
2. ATP:protein-L-histidine N(pi)-phosphotransferase
   ATP + Protein histidine -> ADP + H+ + Protein N-pros-phosphohistidine  (cytosol)
   Genes: EC970264_RS02000 or WP_000095707.1 or EC970264_RS18610
Subsystem: Histone phosphorylation

1. cis-2-Methyl-5-isopropylhexa-2,5-dienal dehydrogenase
   cis-2-Methyl-5-isopropylhexa-2,5-dienal + H2O + NAD+ <-> cis-2-Methyl-5-isopropylhexa-2,5-dienoic acid + 2 H+ + NADH  (cytosol)
   Genes: WP_000799956.1 or EC970264_RS17050
2. trans-2-Methyl-5-isopropylhexa-2,5-dienal dehydrogenase
   H2O + NAD+ + trans-2-Methyl-5-isopropylhexa-2,5-dienal <-> 2 H+ + NADH + trans-2-Methyl-5-isopropylhexa-2,5-dienoic acid  (cytosol)
   Genes: WP_000799956.1 or EC970264_RS17050
Subsystem: Limonene and pinene degradation

1. Spore photoproduct lyase (EC 4.1.99.-)
   2-Methylnaphthalene + Fumarate -> Naphthyl-2-methyl-succinic acid  (cytosol)
   Genes: WP_001076997.1
2. Acetyl-CoA:acetoacetyl-CoA transferase, alpha subunit (EC 2.8.3.8), EC 2.8.3.-
   Naphthyl-2-methyl-succinic acid + Succinyl-CoA <-> Naphthyl-2-methyl-succinyl-CoA + Succinate  (cytosol)
   Genes: EC970264_RS05190 and EC970264_RS05190
Subsystem: Naphthalene degradation

1. Ornithine racemase
   Ornithine <-> D-ornithinium(1+)  (cytosol)
   Genes: EC970264_RS01775 or EC970264_RS14730
Subsystem: D-Arginine and D-ornithine metabolism

1. (Z)-phenylacetaldehyde-oxime hydro-lyase
   (Z)-Phenylacetaldehyde oxime <-> Benzyl cyanide + H2O  (cytosol)
   Genes: EC970264_RS07550 or WP_000197840.1 or EC970264_RS13560
Subsystem: Cyanoamino acid metabolism

1. (R)-Pantetheine Amidohydrolase, EC 3.5.1.92
   H2O + pantetheine -> cysteaminium + (R)-Pantothenate  (cytosol)
   Genes: WP_000368492.1 or EC970264_RS04915
2. ATP:Pantothenate 4-Phosphotransferase, EC 2.7.1.33
   N-[(R)-pantothenoyl]-L-cysteinate + ATP <-> N-((R)-4-Phosphopantothenoyl)-L-cysteine + ADP + H+  (cytosol)
   Genes: EC970264_RS14000
Subsystem: CoA catabolism

1. RE1944, EC 2.3.1.65
   ATP + Lipoate <-> lipoyl-AMP(1-) + Diphosphate  (cytosol)
   Genes: EC970264_RS24355 or EC970264_RS24350
Subsystem: Lipoate metabolism

1. Sedoheptulose 1,7-bisphosphate 1-phosphohydrolase
   H2O + Sedoheptulose 1,7-bisphosphate -> phosphate + Sedoheptulose 7-phosphate  (cytosol)
   Genes: EC970264_RS03335
Subsystem: Carbon fixation in photosynthetic organisms

1. S-Adenosyl-L-methionine:unsaturated-phospholipid methyltransferase
   S-Adenosyl-L-methionine + Phospholipid olefinic fatty acid <-> S-Adenosyl-L-homocysteine + H+ + Phospholipid methylene fatty acid  (cytosol)
   Genes: EC970264_RS14785
Subsystem: Isoquinoline alkaloid biosynthesis

1. Selenophosphate Synthase, EC 2.7.9.3
   ATP + H2O + Selenide -> AMP + phosphate + Selenophosphate  (cytosol)
   Genes: EC970264_RS04810 or (WP_000371928.1 or WP_001315663.1)
Subsystem: Selenoamino acid metabolism